Starch and sucrose metabolism in an organism or community that the file does not name
Subsystem of SRR9205538.asm1 (Gibbons-Lab/2021_microbiome_course_data), a genome-scale metabolic model of an organism or community that the file does not name. It holds 10 reactions and 11 genes.
The model file names no subsystems; reactions are grouped by the subsystem or pathway that their identifiers have in BiGG, VMH, KEGG or MetaCyc, so a group may be only a fragment of its pathway.

1. Beta-glucosidase (BGLA), EC 3.2.1.21, 3.2.1.74
   Cellobiose + H2O <=> 2 D-Glucose  (cytosol)
   Genes: k141_57_255 or k141_65_68

2. Maltose 6  phosphate glucosidase (MAL6PG), EC 3.2.1.122
   H2O + Maltose 6'-phosphate <=> D-Glucose 6-phosphate + D-Glucose  (cytosol)

3. Beta-glucoside kinase (BGLK)
   ATP + Cellobiose + H2O => ADP + D-Glucose 6-phosphate + D-Glucose + H+  (cytosol)
   Genes: k141_57_118

4. RXN-12960 (MAK)
   ATP + Maltose <=> ADP + H+ + Alpha-maltose 1-phosphate  (cytosol)
   Genes: k141_11_26

5. Maltosyltransferase  4 units specific (MALTT)
   2 Alpha-maltose 1-phosphate => Glycogen 4 units linear glucan + 2 Phosphate  (cytosol)

6. 1 4 alpha glucan branching enzyme  glyg4n   bglyg4n (GLBRAN3)
   Glycogen 4 units linear glucan => Branching glycogen 4 units  (cytosol)

7. Glycogen debranching enzyme  bglyg4n   glyg4n (GLDBRAN3)
   Branching glycogen 4 units => Glycogen 4 units linear glucan  (cytosol)
   Genes: k141_60_424

8. Isoamylase (ISOAML)
   Branching glycogen 4 units + H2O => Maltotetraose  (cytosol)
   Genes: k141_60_424

9. Alpha glucosidase (MALT), EC 3.2.1.20
   H2O + Maltose => 2 D-Glucose  (cytosol)
   Genes: k141_11_18 or k141_11_26 or k141_11_27 or k141_11_28 or k141_27_184 or k141_60_138

10. MNXR86162 (PEPA)
   Maltose + Phosphate => H2O + Maltose 6'-phosphate  (cytosol)
   Genes: k141_54_121

Genes: k141_57_255, k141_65_68, k141_57_118, k141_60_424, k141_11_26, k141_11_18, k141_11_27, k141_11_28, k141_27_184, k141_60_138, k141_54_121